De Novo Triacylglycerol Biosynthesis TG(16:0/20:2(11Z,14Z)/22:5(7Z,10Z,13Z,16Z,19Z)) (SMP0065363, PW066373)

Organism: Mus musculus
Category: Metabolic
Propagated by homology from PW033680

Description
A triglyceride (TG, triacylglycerol, TAG, or triacylglyceride) is an ester derived from glycerol and three fatty acids. Triglycerides are the main constituents of body fat in humans and other animals, as well as vegetable fat. They are also present in the blood to enable the bidirectional transference of adipose fat and blood glucose from the liver, and are a major component of human skin oils (Wikipedia). De novo biosynthesis of triglycerides is also known as the phosphatidic acid pathway, and it is mainly associated with the liver and adipose tissue. All membrane-localized enzymes are coloured dark green in the image. First, dihydroxyacetone phosphate (or glycerone phosphate) from glycolysis is used by the cytosolic enzyme glycerol-3-phosphate dehydrogenase [NAD(+)] to synthesize sn-glycerol 3-phosphate. Second, the mitochondrial outer membrane enzyme glycerol-3-phosphate acyltransferase esterifies an acyl-group to the sn-1 position of sn-glycerol 3-phosphate to form 1-acyl-sn-glycerol 3-phosphate (lysophosphatidic acid or LPA). The next three steps are localized to the endoplasmic reticulum membrane. The enzyme 1-acyl-sn-glycerol-3-phosphate acyltransferase converts LPA into phosphatidic acid (1,2-diacyl-sn-glycerol 3-phosphate) by esterifying an acyl-group to the sn-2 position of the glycerol backbone. Next, magnesium-dependent phosphatidate phosphatase catalyzes the conversion of phosphatidic acid into diacylglycerol. Last, the enzyme diacylglycerol O-acyltransferase synthesizes triacylglycerol from diacylglycerol and a fatty acyl-CoA.

Reactions and transport
1. NADH + Dihydroxyacetone phosphate + Hydrogen Ion => NAD + Glycerol 3-phosphate; catalyst: Glycerol-3-phosphate dehydrogenase [NAD(+)], cytoplasmic (Gpd1)
2. Palmityl-CoA + Glycerol 3-phosphate => Coenzyme A + LPA(16:0/0:0); catalyst: Glycerol-3-phosphate acyltransferase 1, mitochondrial (Gpam)
3. Transport: LPA(16:0/0:0) [Mitochondrial Outer Membrane] => LPA(16:0/0:0) [Endoplasmic Reticulum Membrane]
4. LPA(16:0/0:0) + Eicosadienoyl-CoA => Coenzyme A + PA(16:0/20:2(11Z,14Z)); catalyst: 1-acyl-sn-glycerol-3-phosphate acyltransferase beta (Agpat2)
5. Water + PA(16:0/20:2(11Z,14Z)) => DG(16:0/20:2(11Z,14Z)/0:0) + Phosphate; catalyst: Phosphatidate phosphatase LPIN1 (Lpin1)
6. Clupanodonoyl-CoA + DG(16:0/20:2(11Z,14Z)/0:0) => Coenzyme A + TG(16:0/20:2(11Z,14Z)/22:5(7Z,10Z,13Z,16Z,19Z)); catalyst: Diacylglycerol O-acyltransferase 1 (Dgat1)

Linked pathways
Glycolysis via Dihydroxyacetone phosphate

Proteins
Diacylglycerol O-acyltransferase 1 (Dgat1, Q9Z2A7); Glycerol-3-phosphate acyltransferase 1, mitochondrial (Gpam, Q61586); Phosphatidate phosphatase LPIN1 (Lpin1, Q91ZP3); 1-acyl-sn-glycerol-3-phosphate acyltransferase beta (Agpat2, Q8K3K7); Glycerol-3-phosphate dehydrogenase [NAD(+)], cytoplasmic (Gpd1, P13707)

Metabolites
Clupanodonoyl-CoA; Coenzyme A; DG(16:0/20:2(11Z,14Z)/0:0); Dihydroxyacetone phosphate; Eicosadienoyl-CoA; Glycerol 3-phosphate; Hydrogen Ion; LPA(16:0/0:0); NAD; NADH; PA(16:0/20:2(11Z,14Z)); Palmityl-CoA; Phosphate; TG(16:0/20:2(11Z,14Z)/22:5(7Z,10Z,13Z,16Z,19Z)); Water

References
PMID 8944226